Phosphonate and phosphinate metabolism - Streptomyces sp. SAT1
KEGG pathway strt00440
Organism: Streptomyces sp. SAT1 (Prokaryotes > Bacteria > Actinomycetota > Streptomyces)
Genes are placed on KEGG's reference pathway by orthology. The organism may not use every step.
Class: Metabolism > Metabolism of other amino acids

[Reactions]
  Phosphoenolpyruvate <=> 3-Phosphonopyruvate (R00661, EC 5.4.2.9). Catalysed by phosphoenolpyruvate phosphomutase: A8713_00495.
  3-Phosphonopyruvate => Phosphonoacetaldehyde. 3-Phosphonopyruvate <=> Phosphonoacetaldehyde + CO2 (R04053, EC 4.1.1.82). Catalysed by phosphonopyruvate decarboxylase: A8713_00490.
